Cardiolipin Biosynthesis CL(22:5(4Z,7Z,10Z,13Z,16Z)/16:0/22:5(4Z,7Z,10Z,13Z,16Z)/14:0) (SMP0233980)

Organism: Homo sapiens
Category: Metabolite Pathway / Metabolic

Reactions among these elements
1. Cytidine triphosphate + PA(22:5(4Z,7Z,10Z,13Z,16Z)/16:0) => Pyrophosphate + CDP-DG(22:5(4Z,7Z,10Z,13Z,16Z)/16:0); catalysed by Phosphatidate cytidylyltransferase 2 (CDS2)
2. Dihydroxyacetone phosphate + NADH => Glycerol 3-phosphate + NAD; catalysed by Glycerol-3-phosphate dehydrogenase [NAD(+)], cytoplasmic (GPD1)
3. CDP-DG(22:5(4Z,7Z,10Z,13Z,16Z)/16:0) + Glycerol 3-phosphate => PGP(22:5(4Z,7Z,10Z,13Z,16Z)/16:0) + Cytidine monophosphate; catalysed by CDP-diacylglycerol--glycerol-3-phosphate 3-phosphatidyltransferase, mitochondrial (PGS1)
4. Osbondoyl-CoA + Glycerol 3-phosphate => Coenzyme A + LysoPA(22:5(4Z,7Z,10Z,13Z,16Z)/0:0); catalysed by Glycerol-3-phosphate acyltransferase (GPAM)

Proteins
Glycerol-3-phosphate dehydrogenase [NAD(+)], cytoplasmic (GPD1, P21695); 1-Acyl-sn-glycerol-3-phosphate acyltransferase epsilon (AGPAT5, Q9NUQ2); Phosphatidate cytidylyltransferase 2 (CDS2, O95674); CDP-diacylglycerol--glycerol-3-phosphate 3-phosphatidyltransferase, mitochondrial (PGS1, Q32NB8); Phosphatidylglycerophosphatase and protein-tyrosine phosphatase 1 (PTPMT1, Q8WUK0); Cardiolipin synthase (CRLS1, Q9UJA2); Glycerol-3-phosphate acyltransferase

Genes in the diagram
GPAM

Metabolites
CDP-DG(22:5(4Z,7Z,10Z,13Z,16Z)/16:0); Coenzyme A; Cytidine monophosphate; Cytidine triphosphate; Dihydroxyacetone phosphate; Glycerol 3-phosphate; Hydrogen Ion; LysoPA(22:5(4Z,7Z,10Z,13Z,16Z)/0:0); NAD; NADH; Osbondoyl-CoA; PA(22:5(4Z,7Z,10Z,13Z,16Z)/16:0); PG(16:0/16:0); PGP(22:5(4Z,7Z,10Z,13Z,16Z)/16:0); Phosphate; Pyrophosphate; Water

Description
Cardiolipin (CL) is an important component of the inner mitochondrial membrane where it constitutes about 20% of the total lipid composition. It is essential for the optimal function of numerous enzymes that are involved in mitochondrial energy metabolism (Wikipedia). Cardiolipin biosynthesis occurs mainly in the mitochondria, but there also exists an alternative synthesis route for CDP-diacylglycerol that takes place in the endoplasmic reticulum. This second route may supplement this pathway. All membrane-localized enzymes are coloured dark green in the image. First, dihydroxyacetone phosphate (or glycerone phosphate) from glycolysis is used by the cytosolic enzyme glycerol-3-phosphate dehydrogenase [NAD(+)] to synthesize sn-glycerol 3-phosphate. Second, the mitochondrial outer membrane enzyme glycerol-3-phosphate acyltransferase esterifies an acyl-group to the sn-1 position of sn-glycerol 3-phosphate to form 1-acyl-sn-glycerol 3-phosphate (lysophosphatidic acid or LPA). Third, the enzyme 1-acyl-sn-glycerol-3-phosphate acyltransferase converts LPA into phosphatidic acid (PA or 1,2-diacyl-sn-glycerol 3-phosphate) by esterifying an acyl-group to the sn-2 position of the glycerol backbone. PA is then transferred to the inner mitochondrial membrane to continue cardiolipin synthesis. Fourth, magnesium-dependent phosphatidate cytidylyltransferase catalyzes the conversion of PA into CDP-diacylglycerol. Fifth, CDP-diacylglycerol--glycerol-3-phosphate 3-phosphatidyltransferase synthesizes phosphatidylglycerophosphate (PGP). Sixth, phosphatidylglycerophosphatase and protein-tyrosine phosphatase dephosphorylates PGP to form phosphatidylglycerol (PG). Last, cardiolipin synthase catalyzes the synthesis of cardiolipin by transferring a phosphatidyl group from a second CDP-diacylglycerol to PG. It requires a divalent metal cation cofactor.

References
PMID 16678169, PMID 21173190, PMID 22409430, PMID 18238778, PMID 16460752, PMID 24549054, PMID 7772607, PMID 14702039, PMID 17974005